bin88.mdl (vicru93/Community-scale-metabolic-modelling-in-AD): Streptomycin biosynthesis
Organism: an organism or community that the file does not name
5 reactions and 18 genes.
The model file names no subsystems; reactions are grouped by the subsystem or pathway that their identifiers have in BiGG, VMH, KEGG or MetaCyc, so a group may be only a fragment of its pathway.

- Glucose-1-phosphate + TTP -> PPi + dTDPglucose in the cytosol. dTTP:alpha-D-glucose-1-phosphate thymidylyltransferase (EC 2.7.7.24), encoded by bin88.fa_assembly.RAST.CDS.348 and bin88.fa_assembly.RAST.CDS.2986 and bin88.fa_assembly.RAST.CDS.348_mRNA and bin88.fa_assembly.RAST.CDS.2986_mRNA and bin88.fa_assembly.RAST.CDS.812_mRNA and bin88.fa_assembly.RAST.CDS.812.
- dTDPglucose -> H2O + dTDP-4-oxo-6-deoxy-D-glucose in the cytosol. dTDPglucose 4,6-hydro-lyase (EC 4.2.1.46), encoded by bin88.fa_assembly.RAST.CDS.217 and bin88.fa_assembly.RAST.CDS.1785 and bin88.fa_assembly.RAST.CDS.1785_mRNA and bin88.fa_assembly.RAST.CDS.217_mRNA.
- dTDP-4-oxo-6-deoxy-D-glucose <-> dTDP-4-oxo-L-rhamnose in the cytosol. dTDP-4-dehydro-6-deoxy-D-glucose 3,5-epimerase (EC 5.1.3.13), encoded by bin88.fa_assembly.RAST.CDS.2984 and bin88.fa_assembly.RAST.CDS.2984_mRNA.
- NADP + dTDP-rhamnose <-> NADPH + H+ + dTDP-4-oxo-L-rhamnose in the cytosol. dTDP-6-deoxy-L-mannose:NADP+ 4-oxidoreductase (EC 1.1.1.133), encoded by bin88.fa_assembly.RAST.CDS.805 and bin88.fa_assembly.RAST.CDS.1533 and bin88.fa_assembly.RAST.CDS.805_mRNA and bin88.fa_assembly.RAST.CDS.1533_mRNA.
- H2O + Inositol 3-phosphate -> Phosphate + L-Inositol in the cytosol. 1D-myo-Inositol 3-phosphate phosphohydrolase (EC 3.1.3.25), encoded by bin88.fa_assembly.RAST.CDS.135_mRNA and bin88.fa_assembly.RAST.CDS.135.